Naphthalene degradation in Pyrococcus kodakaraensis (strain ATCC BAA-918 / JCM 12380 / KOD1)
Subsystem of Path2Models BMID000000140916, a genome-scale metabolic model of Pyrococcus kodakaraensis (strain ATCC BAA-918 / JCM 12380 / KOD1). It holds 2 reactions and 2 genes.
The model assigns no subsystems; reactions are grouped by the KEGG pathway of their KEGG reaction, so a group may be only a fragment of its pathway. Arrows are two-way because the pipeline did not curate directions.

1. 1-hydroxymethylnaphthalene:NAD+ oxidoreductase, EC 1.1.1.1
   H(+) + NADH(2-) + 1-naphthaldehyde ⇌ (1-naphthyl)methanol + NAD(+)  (intracellular)
   Genes: TK_RS04965 [TK1008] or TK_RS07830 [TK1569]

2. (2-naphthyl)methanol:NAD+ oxidoreductase, EC 1.1.1.1, 1.1.1.90
   H(+) + NADH(2-) + 2-naphthaldehyde ⇌ (2-naphthyl)methanol + NAD(+)  (intracellular)
   Genes: TK_RS04965 [TK1008] or TK_RS07830 [TK1569]

Genes: TK_RS04965, TK_RS07830